AGORA2 Bacillus cereus MSX A12: Pentose phosphate pathway
Organism: Bacillus cereus MSX A12
23 reactions and 37 genes.

reaction | equation | compartment | EC | gene rule | PMID
DRBK: Deoxyribokinase | ATP + 2-deoxy-D-ribose -> 2-deoxy-D-ribose 5-phosphate(2-) + ADP + H+ | cytosol | 2.7.1.15 | WP_001132854.1 or II7_RS17705 | -
DRPAr: 2-Deoxy-D-ribose-5-phosphate acetaldehyde-lyase | 2-deoxy-D-ribose 5-phosphate(2-) <-> Acetaldehyde + Glyceraldehyde 3-phosphate | cytosol | 4.1.2.4 | II7_RS11910 | -
TALA: Transaldolase | Glyceraldehyde 3-phosphate + Sedoheptulose 7-phosphate <-> D-Erythrose 4-phosphate + D-Fructose 6-phosphate | cytosol | 2.2.1.2 | 1053221.3.3561_41.peg or 1053221.3.959_41.peg | -
FBA3: Sedoheptulose 1,7-bisphosphate D-glyceraldehyde-3-phosphate-lyase | Sedoheptulose 1,7-bisphosphate <-> Dihydroxyacetone phosphate + D-Erythrose 4-phosphate | cytosol | 4.1.2.13 | II7_RS25865 | -
TKT2: Transketolase | D-Erythrose 4-phosphate + D-xylulose 5-phosphate(2-) <-> D-Fructose 6-phosphate + Glyceraldehyde 3-phosphate | cytosol | 2.2.1.1 | 1053221.3.636_42.peg or 1053221.3.957_42.peg | -
TDPGAT: D-xylulose-5-phosphate:thiamin diphosphate glycolaldehydetransferase | H+ + Thiamine diphosphate + D-xylulose 5-phosphate(2-) <-> alpha,beta-Dihydroxyethyl-ThDP + Glyceraldehyde 3-phosphate | cytosol | - | WP_000366459.1 | -
TKT1: Transketolase | alpha-D-Ribose 5-phosphate + D-xylulose 5-phosphate(2-) <-> Glyceraldehyde 3-phosphate + Sedoheptulose 7-phosphate | cytosol | 2.2.1.1 | 1053221.3.636_42.peg or 1053221.3.957_42.peg | -
PFK_3: ATPSedoheptulose 7-phosphate 1-phosphotransferase | ATP + Sedoheptulose 7-phosphate -> ADP + H+ + Sedoheptulose 1,7-bisphosphate | cytosol | 2.7.1.11 | II7_RS20470 or (WP_000148224.1 or II7_RS29175 or II7_RS29170) | -
r0570: 2-Deoxy-D-Ribose 1-Phosphate 1, 5-Phosphomutase Ec:5.4.2.7 | 2-Deoxy-D-ribose 1-phosphate <-> 2-deoxy-D-ribose 5-phosphate(2-) | cytosol | 5.4.2.7 | (WP_001046083.1 or II7_RS00865) or (WP_000902136.1 or II7_RS10025) | -
G6PBDH: beta-D-Glucose-6-phosphateNADP+ 1-oxoreductase | beta-D-glucose 6-phosphate + NADP+ <-> 6-phospho-D-glucono-1,5-lactone + H+ + NADPH | cytosol | 1.1.1.49 | 1053221.3.956_46.peg | -
PGL: 6-Phosphogluconolactonase | 6-phospho-D-glucono-1,5-lactone + H2O -> 6-Phospho-D-gluconate + H+ | cytosol | 3.1.1.31 | 1053221.3.962_32.peg | -
GND: Phosphogluconate Dehydrogenase | 6-Phospho-D-gluconate + NADP+ -> CO2 + NADPH + D-ribulose 5-phosphate(2-) | cytosol | 1.1.1.351, 1.1.1.44 | 1053221.3.2052_18.peg or 1053221.3.5047_18.peg or 1053221.3.958_18.peg | -
RPE: Ribulose 5-Phosphate 3-Epimerase | D-ribulose 5-phosphate(2-) <-> D-xylulose 5-phosphate(2-) | cytosol | 5.1.3.1 | (WP_000589966.1 or II7_RS02370) or (WP_000451992.1 or II7_RS14945) | -
RPI: Ribose-5-Phosphate Isomerase | alpha-D-Ribose 5-phosphate <-> D-ribulose 5-phosphate(2-) | cytosol | 5.3.1.6 | 1053221.3.1596_39.peg or 1053221.3.5172_40.peg | -
G6PDH2: glucose 6-phosphate dehydrogenase | D-Glucose 6-phosphate + NADP+ -> 6-phospho-D-glucono-1,5-lactone + H+ + NADPH | cytosol | - | 1053221.3.956_46.peg | -
GNOX: beta-D-Glucose:NAD+ 1-oxoreductase | beta D-glucose + NAD+ <-> Gluconolactone + H+ + NADH | cytosol | 1.1.1.47 | 1053221.3.271_16.peg or 1053221.3.4229_16.peg | -
G15LACH: D-Glucono-1,5-lactone lactonohydrolase | Gluconolactone + H2O <-> D-gluconate + H+ | cytosol | 3.1.1.17 | II7_RS08855 | -
GNK: gluconokinase | ATP + D-gluconate -> 6-Phospho-D-gluconate + ADP + H+ | cytosol | 2.7.1.12 | (II7_RS25285 or II7_RS04835) or (II7_RS04835 or II7_RS25285) | -
GNOXy: beta-D-Glucose:NADP+ 1-oxoreductase | beta D-glucose + NADP+ <-> Gluconolactone + H+ + NADPH | cytosol | 1.1.1.47 | 1053221.3.271_16.peg or 1053221.3.4229_16.peg | -
PPM: Phosphopentomutase | alpha-D-Ribose 1-phosphate <-> alpha-D-Ribose 5-phosphate | cytosol | 5.4.2.-, 5.4.2.2, 5.4.2.7 | (WP_001046083.1 or II7_RS00865) or (WP_000902136.1 or II7_RS10025) | -
PRPPS: Phosphoribosylpyrophosphate Synthetase | ATP + alpha-D-Ribose 5-phosphate <-> AMP + H+ + 5-Phospho-alpha-D-ribose 1-diphosphate | cytosol | 2.7.6.1 | WP_000107420.1 or II7_RS26405 | -
RBK: Ribokinase | ATP + D-ribose -> ADP + H+ + alpha-D-Ribose 5-phosphate | cytosol | 2.7.1.15 | WP_001132854.1 or II7_RS17705 | -
RBK_D: D-Ribulokinase | ATP + D-ribulose -> ADP + H+ + D-ribulose 5-phosphate(2-) | cytosol | 2.7.1.47 | II7_RS23710 or WP_001080178.1 | -